A KEGG organism pathway
Organism: Helicobacter pylori 2017 (Prokaryotes > Bacteria > Campylobacterota > Helicobacter)
Genes are placed on KEGG's reference pathway by orthology. The organism may not use every step.
Only part of this genome's gene assignments is listed here.

[Reactions]
  Hydrogen sulfide => L-Cysteine. O-Acetyl-L-serine + Hydrogen sulfide <=> L-Cysteine + Acetate (R00897, EC 2.5.1.47). Catalysed by cysteine synthase: hp2017_0113.

Name of this pathway: Sulfur cycle - Helicobacter pylori 2017
KEGG pathway hpq01320
Class: Pathway map

[Modules complete in this genome]
  Cysteine biosynthesis, serine => cysteine (M00021)
